Citrate cycle (TCA cycle) in Paracoccus denitrificans
Subsystem of Paracoccus_MinimalMedia_exchanges (Riemer1818/cattlelyst_models_2021), a genome-scale metabolic model of Paracoccus denitrificans. It holds 11 reactions and 14 genes.
The model file names no subsystems; reactions are grouped by the subsystem or pathway that their identifiers have in BiGG, VMH, KEGG or MetaCyc, so a group may be only a fragment of its pathway.

- NAD + L-Malate ⇌ NADH + Oxaloacetate + H+ in the cytosol_0. (S)-malate:NAD+ oxidoreductase (EC 1.1.1.299, 1.1.1.37), encoded by fig|266.10.peg.4103 or fig|266.10.peg.4103.
- H2O + Acetyl-CoA + Oxaloacetate → CoA + H+ + Citrate in the cytosol_0. acetyl CoA oxaloacetate C acetyltransferase thioester hydrolysing (EC 2.3.3.1, 2.3.3.16, 2.3.3.3), encoded by fig|266.10.peg.2806 or fig|266.10.peg.2111.
- Citrate ⇌ H2O + cis-Aconitate in the cytosol_0. citrate hydro lyase cis aconitate forming (EC 4.2.1.3, 4.2.1.4), encoded by fig|266.10.peg.4377 or ((fig|266.10.peg.5263 or fig|266.10.peg.2238) and unknown gene).
- Isocitrate ⇌ H2O + cis-Aconitate in the cytosol_0. isocitrate hydro lyase cis aconitate forming (EC 4.2.1.3), encoded by fig|266.10.peg.4377 or ((fig|266.10.peg.2238 or fig|266.10.peg.5263) and unknown gene).
- ATP + CoA + Succinate ⇌ ADP + Phosphate + Succinyl-CoA in the cytosol_0. Succinate:CoA ligase (ADP-forming) (EC 6.2.1.5), encoded by (fig|266.10.peg.5268 or fig|266.10.peg.1184) and fig|266.10.peg.1183.
- Succinyl-CoA + Dihydrolipoamide ⇌ CoA + S-Succinyldihydrolipoamide in the cytosol_0. succinyl-CoA:enzyme N6-(dihydrolipoyl)lysine S-succinyltransferase (EC 2.3.1.61), encoded by fig|266.10.peg.1187.
- Lipoamide + 3-Carboxy-1-hydroxypropyl-ThPP ⇌ TPP + S-Succinyldihydrolipoamide in the cytosol_0. 3-Carboxy-1-hydroxypropyl-ThPP:lipoamde (EC 1.2.4.2), encoded by fig|266.10.peg.1186.
- 2-Oxoglutarate + TPP + H+ → CO2 + 3-Carboxy-1-hydroxypropyl-ThPP in the cytosol_0. 2-Oxoglutarate:Thiamin diphosphate 2-oxidoreductase(decarboxylating (EC 1.2.4.2), encoded by fig|266.10.peg.1186.
- L-Malate ⇌ H2O + Fumarate in the cytosol_0. S malate hydro lyase fumarate forming (EC 4.2.1.2), encoded by fig|266.10.peg.994 or fig|266.10.peg.1439.
- NADP + Isocitrate ⇌ NADPH + H+ + Oxalosuccinate in the cytosol_0. Isocitrate:NADP+ oxidoreductase (decarboxylating) (EC 1.1.1.42), encoded by fig|266.10.peg.261.
- H+ + Oxalosuccinate → CO2 + 2-Oxoglutarate in the cytosol_0. oxalosuccinate carboxy lyase 2 oxoglutarate forming (EC 1.1.1.42, 4.1.1.-), encoded by fig|266.10.peg.261.